One subsystem of Path2Models BMID000000141761, a genome-scale metabolic model of Sulfuricurvum kujiense (strain ATCC BAA-921 / DSM 16994 / JCM 11577 / YK-1): 53 reactions and 59 genes.
The model assigns no subsystems; reactions are grouped by the KEGG pathway of their KEGG reaction, so a group may be only a fragment of its pathway. Arrows are two-way because the pipeline did not curate directions.

- UDP + ADP <=> ATP + UMP(2-) in the intracellular. ATP:UMP phosphotransferase (EC 2.7.4.14, 2.7.4.22, 2.7.4.25, 2.7.4.4), encoded by Sulku_1855 or MetaCyc_GHTQ_1889_MONOMER. KEGG R00158.
- H2O + UMP(2-) <=> uridine + phosphate in the intracellular. Uridine 5'-monophosphate phosphohydrolase (EC 3.1.3.1, 3.1.3.2, 3.1.3.25, 3.1.3.31, 3.1.3.5, 3.1.4.16), encoded by Sulku_0557 or Sulku_1710. KEGG R00963.
- H(+) + uridine + GTP <=> H(+) + GDP(2-) + UMP(2-) in the intracellular. GTP:uridine 5'-phosphotransferase (EC 2.7.1.48), no gene assigned. KEGG R00968.
- H(+) + cytidine + GTP <=> H(+) + GDP(2-) + CMP in the intracellular. GTP:cytidine 5'-phosphotransferase (EC 2.7.1.-, 2.7.1.48), no gene assigned. KEGG R00517.
- H(+) + orotidine 5'-phosphate(3-) <=> CO(2) + UMP(2-) in the intracellular. orotidine-5'-phosphate carboxy-lyase (UMP-forming) (EC 4.1.1.23), encoded by Sulku_0708 or MetaCyc_GHTQ_728_MONOMER. KEGG R00965.
- H(+) + diphosphate(3-) + UMP(2-) <=> UTP (3-) + H2O in the intracellular. Uridine triphosphate pyrophosphohydrolase (EC 3.1.3.31, 3.1.4.1, 3.6.1.19, 3.6.1.23, 3.6.1.8, 3.6.1.9), encoded by Sulku_2359. KEGG R00662.
- diphosphate(3-) + A 3'-phosphopolynucleotide <=> UTP (3-) + A 3'-phosphopolynucleotide in the intracellular. UTP:RNA uridylyltransferase (EC 2.7.7.48, 2.7.7.52, 2.7.7.6), encoded by Sulku_1854 or Sulku_2269 or Sulku_2270 or Sulku_2293. KEGG R00443.
- UDP + A 3'-phosphopolynucleotide <=> A 3'-phosphopolynucleotide + phosphate in the intracellular. polyribonucleotide:phosphate uridylyltransferase (EC 2.7.7.8), encoded by Sulku_0337. KEGG R00438.
- A 3'-phosphopolynucleotide + CTP(3-) <=> diphosphate(3-) + A 3'-phosphopolynucleotide in the intracellular. CTP:RNA cytidylyltransferase (DNA-directed) (EC 2.7.7.48, 2.7.7.6), encoded by Sulku_1854 or Sulku_2269 or Sulku_2270 or Sulku_2293. KEGG R00442.
- CDP + A 3'-phosphopolynucleotide <=> A 3'-phosphopolynucleotide + phosphate in the intracellular. polyribonucleotide:phosphate cytidylyltransferase (EC 2.7.7.8), encoded by Sulku_0337. KEGG R00440.
- orotate + 5-phosphoribosyl diphosphate <=> diphosphate(3-) + orotidine 5'-phosphate(3-) in the intracellular. Orotidine-5'-phosphate:diphosphate phospho-alpha-D-ribosyl-transferase (EC 2.4.2.10), encoded by Sulku_2510 or MetaCyc_GHTQ_2570_MONOMER. KEGG R01870.
- diphosphate(3-) + DNA <=> dCTP(3-) + DNA in the intracellular. Deoxycytidine triphosphate:DNA deoxynucleotidyltransferase (DNA-directed) (EC 2.7.7.7), encoded by Sulku_0002 or Sulku_0367 or Sulku_0544 or Sulku_0604 or Sulku_0674 or Sulku_0921 or Sulku_1195 or Sulku_1394 or Sulku_1829 or Sulku_2688. KEGG R00377.
- thioredoxin + CTP(3-) <=> thioredoxin disulfide + H2O + dCTP(3-) in the intracellular. 2'-Deoxyuridine 5'-triphosphate:oxydized-thioredoxin 2'-oxidoreductase (EC 1.17.4.2), encoded by Sulku_2606. KEGG R02022.
- H(+) + ATP + dCDP <=> dCTP(3-) + ADP in the intracellular. ATP:dCDP phosphotransferase (EC 2.7.4.6), encoded by Sulku_2159 or MetaCyc_GHTQ_2204_MONOMER. KEGG R02326.
- H(+) + H2O + dCTP(3-) <=> NH4(+) + dUTP(3-) in the intracellular. dCTP aminohydrolase (EC 3.5.4.13, 3.5.4.14), encoded by Sulku_2373 or MetaCyc_GHTQ_2424_MONOMER. KEGG R02325.
- thioredoxin disulfide + H2O + dUTP(3-) <=> UTP (3-) + thioredoxin in the intracellular. 2'-Deoxyuridine 5'-triphosphate:oxydized-thioredoxin 2'-oxidoreductase (EC 1.17.4.2), encoded by Sulku_2606. KEGG R02023.
- thioredoxin + UDP <=> thioredoxin disulfide + H2O + dUDP in the intracellular. 2'-Deoxyuridine 5'-diphosphate:oxidized-thioredoxin 2'-oxidoreductase (EC 1.17.4.1), encoded by Sulku_2535 or Sulku_2542 or MetaCyc_GHTQ_2595_MONOMER or MetaCyc_GHTQ_2602_MONOMER. KEGG R02018.
- H(+) + ATP + dUDP <=> dUTP(3-) + ADP in the intracellular. ATP:dUDP phosphotransferase (EC 2.7.4.6), encoded by Sulku_2159. KEGG R02331.
- H2O + dUTP(3-) <=> H(+) + diphosphate(3-) + dUMP in the intracellular. dUTP nucleotidohydrolase (EC 3.6.1.19, 3.6.1.23), encoded by Sulku_2359 or MetaCyc_GHTQ_1935_MONOMER. KEGG R02100.
- H(+) + (6R)-5,10-methylenetetrahydrofolate + dUMP + NADPH <=> dTMP + NADP(+) + (6S)-5,6,7,8-tetrahydrofolate in the intracellular. 5,10-methylenetetrahydrofolate,NADPH:dUMP C-methyltransferase (EC 2.1.1.148), encoded by Sulku_0112 or MetaCyc_GHTQ_115_MONOMER. KEGG R06613.
- dTDP + ADP <=> dTMP + ATP in the intracellular. ATP:dTMP phosphotransferase (EC 2.7.4.12, 2.7.4.9), encoded by Sulku_1235 or MetaCyc_GHTQ_1265_MONOMER. KEGG R02094.
- H2O + dTMP <=> thymidine + phosphate in the intracellular. Thymidylate 5'-phosphohydrolase (EC 3.1.3.35, 3.1.3.5), encoded by Sulku_0557 or Sulku_1710. KEGG R01569.
- H(+) + dTMP + ADP <=> ATP + thymidine in the intracellular. ATP:thymidine 5'-phosphotransferase (EC 2.7.1.21), no gene assigned. KEGG R01567.
- thymidine + phosphate <=> thymine + 2-deoxy-alpha-D-ribose 1-phosphate(2-) in the intracellular. thymidine:phosphate deoxy-alpha-D-ribosyltransferase (EC 2.4.2.2, 2.4.2.4), no gene assigned. KEGG R01570.
- H(+) + H2O + 5-methylcytosine <=> NH4(+) + thymine in the intracellular. 5-Methylcytosine aminohydrolase (EC 3.5.4.1), encoded by Sulku_1016. KEGG R01411.
- H(+) + H2O + CTP(3-) <=> UTP (3-) + NH4(+) in the intracellular. CTP aminohydrolase (EC 3.5.4.13), encoded by Sulku_2373. KEGG R00568.
- 2 H(+) + CTP(3-) + ADP + phosphate <=> UTP (3-) + NH4(+) + ATP in the intracellular. UTP:ammonia ligase (ADP-forming) (EC 6.3.4.2), encoded by Sulku_2513. KEGG R00571.
- H(+) + H2O + cytosine <=> NH4(+) + uracil in the intracellular. Cytosine aminohydrolase (EC 3.5.4.1), encoded by Sulku_1016 or MetaCyc_GHTQ_1042_MONOMER. KEGG R00974.
- H(+) + H2O + cytidine <=> NH4(+) + uridine in the intracellular. Cytidine aminohydrolase (EC 3.5.4.5), no gene assigned. KEGG R01878.
- uridine + phosphate <=> uracil + alpha-D-ribose 1-phosphate(2-) in the intracellular. Uridine:phosphate alpha-D-ribosyltransferase (EC 2.4.2.2, 2.4.2.3), no gene assigned. KEGG R01876.
- H2O + pseudouridine 5'-phosphate(2-) <=> uracil + D-ribose 5-phosphate in the intracellular. uracil hydro-lyase (adding D-ribose 5-phosphate;pseudouridine-5'-phosphate-forming) (EC 3.2.-.-, 4.2.1.70), encoded by MetaCyc_GHTQ_521_MONOMER. KEGG R01055.
- uracil + 5-phosphoribosyl diphosphate <=> diphosphate(3-) + UMP(2-) in the intracellular. UMP:diphosphate phospho-alpha-D-ribosyltransferase (EC 2.4.2.9), no gene assigned. KEGG R00966.
- diphosphate(3-) + DNA <=> dTTP(3-) + DNA in the intracellular. deoxythymidine triphosphate:DNA deoxynucleotidyltransferase (DNA-directed) (EC 2.7.7.7), encoded by Sulku_0002 or Sulku_0367 or Sulku_0544 or Sulku_0604 or Sulku_0674 or Sulku_0921 or Sulku_1195 or Sulku_1394 or Sulku_1829 or Sulku_2688. KEGG R00378.
- H(+) + dTDP + ATP <=> dTTP(3-) + ADP in the intracellular. ATP:dTDP phosphotransferase (EC 2.7.4.6), encoded by Sulku_2159 or MetaCyc_GHTQ_2204_MONOMER. KEGG R02093.
- H(+) + ADP + UMP(2-) <=> uridine + ATP in the intracellular. ATP:uridine 5'-phosphotransferase (EC 2.7.1.48), no gene assigned. KEGG R00964.
- H(+) + UDP + ATP <=> UTP (3-) + ADP in the intracellular. ATP:UDP phosphotransferase (EC 2.7.4.6), encoded by Sulku_2159 or MetaCyc_GHTQ_2204_MONOMER. KEGG R00156.
- 2 H(+) + CTP(3-) + ADP + L-glutamate + phosphate <=> UTP (3-) + H2O + ATP + L-glutamine zwitterion in the intracellular. UTP:L-glutamine amido-ligase (ADP-forming) (EC 6.3.4.2), encoded by Sulku_2513 or MetaCyc_GHTQ_2573_MONOMER. KEGG R00573.
- H2O + 2 ATP + L-glutamine zwitterion + bicarbonate <=> 2 H(+) + carbamoyl phosphate(2-) + 2 ADP + L-glutamate + phosphate in the intracellular. hydrogen-carbonate:L-glutamine amido-ligase (ADP-forming, carbamate-phosphorylating) (EC 6.3.5.5), encoded by Sulku_1845 or Sulku_2351 or MetaCyc_GHTQ_1879_MONOMER or MetaCyc_GHTQ_2402_MONOMER. KEGG R00575.
- H(+) + N-carbamoyl-L-aspartate(2-) + phosphate <=> carbamoyl phosphate(2-) + L-aspartate(1-) in the intracellular. carbamoyl-phosphate:L-aspartate carbamoyltransferase (EC 2.1.3.2), encoded by Sulku_1935 or MetaCyc_GHTQ_1970_MONOMER. KEGG R01397.
- (6R)-5,10-methylenetetrahydrofolate + dUMP <=> dTMP + dihydrofolate(2-) in the intracellular. 5,10-Methylenetetrahydrofolate:dUMP C-methyltransferase (EC 2.1.1.45), no gene assigned. KEGG R02101.
- H(+) + thioredoxin disulfide + NADPH <=> thioredoxin + NADP(+) in the intracellular. NADPH:oxidized-thioredoxin oxidoreductase (EC 1.6.4.5, 1.8.1.9), encoded by Sulku_0182 or Sulku_0222 or MetaCyc_GHTQ_231_MONOMER. KEGG R02016.
- thioredoxin + CDP <=> thioredoxin disulfide + H2O + dCDP in the intracellular. 2'-Deoxycytidine diphosphate:oxidized-thioredoxin 2'-oxidoreductase (EC 1.17.4.1), encoded by Sulku_2535 or Sulku_2542 or MetaCyc_GHTQ_2595_MONOMER. KEGG R02024.
- dUDP + ADP <=> dUMP + ATP in the intracellular. ATP:dUMP phosphotransferase (EC 2.7.4.14, 2.7.4.22, 2.7.4.25, 2.7.4.4, 2.7.4.9, 2.7.4.-), encoded by Sulku_1235. KEGG R02098.
- orotate + succinate(2-) <=> (S)-dihydroorotate + fumarate(2-) in the intracellular. (S)-dihydroorotate:fumarate oxidoreductase (EC 1.3.98.1), encoded by Sulku_0934 or Sulku_1859 or MetaCyc_GHTQ_1893_MONOMER or MetaCyc_GHTQ_960_MONOMER. KEGG R01867.
- H2O + (S)-dihydroorotate <=> H(+) + N-carbamoyl-L-aspartate(2-) in the intracellular. (S)-dihydroorotate amidohydrolase (EC 3.5.2.3), encoded by Sulku_1029 or Sulku_2077 or MetaCyc_GHTQ_2119_MONOMER. KEGG R01993.
- orotate + a quinol <=> a quinone + (S)-dihydroorotate in the intracellular. (S)-dihydroorotate:quinone oxidoreductase (EC 1.3.5.2), encoded by Sulku_0934 or Sulku_1859. KEGG R01868.
- H(+) + NADH(2-) + orotate <=> (S)-dihydroorotate + NAD(+) in the intracellular. (S)-dihydroorotate:NAD+ oxidoreductase (EC 1.3.1.14, 1.3.3.2, 1.3.99.11), encoded by Sulku_0934 or Sulku_1859 or MetaCyc_GHTQ_1893_MONOMER. KEGG R01869.
- H(+) + CDP + ATP <=> CTP(3-) + ADP in the intracellular. ATP:CDP phosphotransferase (EC 2.7.4.3, 2.7.4.6), encoded by Sulku_2159 or MetaCyc_GHTQ_2204_MONOMER. KEGG R00570.
- H2O + CMP <=> cytidine + phosphate in the intracellular. Cytidine-5'-monophosphate phosphohydrolase (EC 3.1.3.1, 3.1.3.2, 3.1.3.5), encoded by Sulku_0557 or Sulku_1710. KEGG R00511.
- H(+) + CMP + ADP <=> ATP + cytidine in the intracellular. ATP:cytidine 5'-phosphotransferase (EC 2.7.1.-, 2.7.1.48, 2.7.1.76), no gene assigned. KEGG R00513.
- H2O + dCMP(2-) <=> 2'-deoxycytidine + phosphate in the intracellular. 2'-Deoxycytidine 5'-monophosphate phosphohydrolase (EC 3.1.3.-, 3.1.3.5), encoded by Sulku_0557 or Sulku_1710. KEGG R01664.
- H(+) + pseudouridine 5'-phosphate(2-) + ADP <=> ATP + pseudouridine in the intracellular. ATP:pseudouridine 5'-phosphotransferase (EC 2.7.1.83), no gene assigned. KEGG R03315.
- CDP + ADP <=> ATP + CMP in the intracellular. ATP:CMP phosphotransferase (EC 2.7.4.14, 2.7.4.25, 2.7.4.3), no gene assigned. KEGG R00512.

Genes: Sulku_2535, Sulku_2542, MetaCyc_GHTQ_2595_MONOMER, MetaCyc_GHTQ_2602_MONOMER, Sulku_1855, MetaCyc_GHTQ_1889_MONOMER, Sulku_0112, MetaCyc_GHTQ_115_MONOMER, Sulku_1845, Sulku_2351, MetaCyc_GHTQ_1879_MONOMER, MetaCyc_GHTQ_2402_MONOMER, Sulku_1935, MetaCyc_GHTQ_1970_MONOMER, Sulku_1029, Sulku_2077, MetaCyc_GHTQ_2119_MONOMER, Sulku_0934, Sulku_1859, MetaCyc_GHTQ_1893_MONOMER, MetaCyc_GHTQ_960_MONOMER, Sulku_2510, MetaCyc_GHTQ_2570_MONOMER, Sulku_0337, Sulku_1854, Sulku_2269, Sulku_2270, Sulku_2293, Sulku_2159, MetaCyc_GHTQ_2204_MONOMER, Sulku_2373, Sulku_2513, MetaCyc_GHTQ_2573_MONOMER, Sulku_0557, Sulku_1710, Sulku_1016, MetaCyc_GHTQ_1042_MONOMER, Sulku_0182, Sulku_0222, MetaCyc_GHTQ_231_MONOMER, Sulku_2606, MetaCyc_GHTQ_2424_MONOMER, Sulku_0002, Sulku_0367, Sulku_0544, Sulku_0604, Sulku_0674, Sulku_0921, Sulku_1195, Sulku_1394, Sulku_1829, Sulku_2688, Sulku_1235, MetaCyc_GHTQ_1265_MONOMER, Sulku_0708, MetaCyc_GHTQ_728_MONOMER, Sulku_2359, MetaCyc_GHTQ_1935_MONOMER, MetaCyc_GHTQ_521_MONOMER

Subsystem: Pyrimidine metabolism